Transport in Gardnerella vaginalis JCP8070
Subsystem of 1261065.4 (emmamglass/bacterialvaginosis_interactions), a genome-scale metabolic model of Gardnerella vaginalis JCP8070. It holds 66 reactions.
The model file names no subsystems; reactions are grouped by the subsystem or pathway that their identifiers have in BiGG, VMH, KEGG or MetaCyc, so a group may be only a fragment of its pathway.

1. farnesyl diphosphate transport (mitochondrial)
   Farnesyldiphosphate [extracellular] <=> Farnesyldiphosphate [cytosol]

2. all-trans-Octaprenyl diphosphate
   Farnesylfarnesylgeraniol [extracellular] <=> Farnesylfarnesylgeraniol [cytosol]

3. Co(III) Reductase: S. oneidensis
   methymenaquinol 7 [extracellular] + 2 Co3+ [extracellular] <=> methylmenaquinone 7 [cytosol] + 2 H+ [cytosol] + 2 Co2+ [cytosol]

4. citrate transport in via Co complex
   H+ [extracellular] + Citrate [extracellular] + Co2+ [extracellular] <=> H+ [cytosol] + Citrate [cytosol] + Co2+ [cytosol]

5. JM_Cre_733
   Oxaloacetate [extracellular] + H+ [extracellular] + Citrate [extracellular] <=> Oxaloacetate [cytosol] + H+ [cytosol] + Citrate [cytosol]

6. malate/oxaloacetate shuttle
   L-Malate [extracellular] + Oxaloacetate [extracellular] <=> Oxaloacetate [cytosol] + L-Malate [cytosol]

7. Sulfite Reductase (methylmenaquinone)
   Sulfite [extracellular] + 3 methymenaquinol 7 [extracellular] <=> 3 H2O [cytosol] + H2S [cytosol] + 3 methylmenaquinone 7 [cytosol]

8. Tetrathionate Reductase
   Tetrathionate [extracellular] + methymenaquinol 7 [extracellular] <=> 2 H2S2O3 [cytosol] + methylmenaquinone 7 [cytosol]

9. Fe (III) Reductase (methylmenaquinone 7: 2H per 2 e-)
   2 fe3 [extracellular] + methymenaquinol 7 [extracellular] <=> 2 H+ [cytosol] + 2 Fe2+ [cytosol] + methylmenaquinone 7 [cytosol]

10. Chloride/Proton Antiport
   2 Cl- [extracellular] + H+ [extracellular] <=> H+ [cytosol] + 2 Cl- [cytosol]

11. hydroxymethyldihydropterin transport
   6-hydroxymethyl dihydropterin [extracellular] <=> 6-hydroxymethyl dihydropterin [cytosol]

12. squalene endoplamic reticular transport
   Supraene [extracellular] <=> Supraene [cytosol]

13. 5-Methyltetrahydrofolate mitochondrial transport via diffusion
   5-Methyltetrahydrofolate [extracellular] <=> 5-Methyltetrahydrofolate [cytosol]

14. fatty acid peroxisomal transport
   tetracosanoate [extracellular] <=> tetracosanoate [cytosol]

15. sulfate transport exchange via proton symport
   Sulfite [extracellular] + H+ [extracellular] <=> H+ [cytosol] + Sulfite [cytosol]

16. LalaDgluMdapDala (pentapeptide) transport via diffusion (extracellular to periplasm)
   L-alanine-D-glutamate-meso-2,6-diaminoheptanedioate-D-alanine [extracellular] <=> L-alanine-D-glutamate-meso-2,6-diaminoheptanedioate-D-alanine [cytosol]

17. Dipeptide transport (ala-leu)
   L-ala-L-leu [extracellular] <=> L-ala-L-leu [cytosol]

18. L-Prolinylglycine transport via diffusion (extracellular to periplasm)
   L-Prolinylglycine [extracellular] <=> L-Prolinylglycine [cytosol]

19. dAMP transport via diffusion (extracellular to periplasm)
   dAMP [extracellular] <=> dAMP [cytosol]

20. Light_rxn_1
   2 NADPH [cytosol] + O2 [cytosol] + 14 H+ [cytosol] => 2 H2O [extracellular] + 2 NADP [cytosol] + 12 H+ [extracellular]

21. Fructoselysine transport via proton symport (periplasm)
   fructoselysine [extracellular] + H+ [extracellular] <=> fructoselysine [cytosol] + H+ [cytosol]

22. D-alanyl-D-alanine (DalaDala) transport via diffusion (extracellular to periplasm)
   Ala-Ala [extracellular] <=> Ala-Ala [cytosol]

23. Trans-Rxnavi-26524.Ce.Brachyexp.Cpd0-1133_Cpd0-1133
   Celloheptaose [extracellular] + H+ [extracellular] <=> H+ [cytosol] + Celloheptaose [cytosol]

24. Mitochondrial thiamine pyrophosphate carrier 1
   TPP [extracellular] <=> TPP [cytosol]

25. catechol transport via diffusion ( periplasm)
   Catechol [extracellular] <=> Catechol [cytosol]

26. Dipeptide transport (ala-his)
   L-ala-L-his [extracellular] <=> L-ala-L-his [cytosol]

27. Dipeptide transport (ala-gln)
   L-ala-L-gln [extracellular] <=> L-ala-L-gln [cytosol]

28. TRANS-RXN0-480.cp
   Selenocysteine [extracellular] <=> Selenocysteine [cytosol]

29. 3Mop Reversible Trasport
   3MOP [extracellular] <=> 3MOP [cytosol]

30. UDP-N-acetyl-D-glucosamine transport via diffusion (extracellular to periplasm)
   UDP-N-acetylglucosamine [extracellular] <=> UDP-N-acetylglucosamine [cytosol]

31. Quinolinate reversible mitochondrial transport
   Quinolinate [extracellular] <=> Quinolinate [cytosol]

32. manganese transport in via permease (no H+)
   Mn2+ [extracellular] <=> Mn2+ [cytosol]

33. magnesium transport in/out via permease (no H+), EC 1.A.35.-.-
   Mg [extracellular] <=> Mg [cytosol]

34. -
   Malonyl-CoA [extracellular] <=> Malonyl-CoA [cytosol]

35. sphinganine 1-phosphate endoplasmic reticular transport
   Sphinganine 1-phosphate [extracellular] <=> Sphinganine 1-phosphate [cytosol]

36. calcium transport in/out via proton antiporter, EC 2.A.19.-.-
   Ca2+ [extracellular] + H+ [extracellular] <=> Ca2+ [cytosol] + H+ [cytosol]

37. Dipeptide transport (met-ala)
   L-met-L-ala [extracellular] <=> L-met-L-ala [cytosol]

38. Dipeptide transport (gly-asn)
   gly-L-asn [extracellular] <=> gly-L-asn [cytosol]

39. Dihydropteroate mitochondrial transport via diffusion
   Dihydropteroate [extracellular] <=> Dihydropteroate [cytosol]

40. Potassium uptake, EC 1.A.1.-.-
   K+ [extracellular] <=> K+ [cytosol]

41. TRANS-RXN0-479.cp
   Selenite [extracellular] + H2O [extracellular] + ATP [cytosol] <=> ADP [cytosol] + Phosphate [cytosol] + H+ [cytosol] + Selenite [cytosol]

42. 3-methyl-2-oxobutanoate transport, diffusion, mitochondrial
   3-Methyl-2-oxobutanoate [extracellular] <=> 3-Methyl-2-oxobutanoate [cytosol]

43. fatty acid peroxisomal transport via ABC system
   Tetradecenoyl-CoA [extracellular] + H2O [extracellular] + ATP [cytosol] <=> ADP [cytosol] + Phosphate [cytosol] + H+ [cytosol] + Tetradecenoyl-CoA [cytosol]

44. Transport of dethiobiotin, mitochondrial
   Dethiobiotin [extracellular] <=> Dethiobiotin [cytosol]

45. Acyl-[acyl-carrier-protein] transporter, mitochondrial
   Acetyl-ACP [extracellular] <=> Acetyl-ACP [cytosol]

46. Acyl-[acyl-carrier-protein] transporter
   hexadecanoyl-acp [extracellular] <=> hexadecanoyl-acp [cytosol]

47. Intracellular_FADH2_transport
   FADH2 [extracellular] <=> FADH2 [cytosol]

48. Cotransport of L-phenylalanine and H+
   2 L-Phenylalanine [extracellular] + 2 H+ [extracellular] <=> 2 L-Phenylalanine [cytosol] + 2 H+ [cytosol]

49. Trans-Rxnbwi-115637.Ce.Maizeexp.Trp_Trp, EC 2.A.3.1.-
   L-Tryptophan [extracellular] + H+ [extracellular] <=> L-Tryptophan [cytosol] + H+ [cytosol]

50. Trans-Rxnbwi-115637.Ce.Maizeexp.Thr_Thr
   H+ [extracellular] + L-Threonine [extracellular] <=> H+ [cytosol] + L-Threonine [cytosol]

51. -
   L-Glutamate [extracellular] + L-Proline [extracellular] <=> L-Glutamate [cytosol] + L-Proline [cytosol]

52. aspartate-glutamate peroxisomal shuttle
   L-Glutamate [extracellular] + L-Aspartate [extracellular] <=> L-Glutamate [cytosol] + L-Aspartate [cytosol]

53. Trans-Rxnbwi-115637.Ce.Maizeexp.Ile_Ile
   H+ [extracellular] + L-Isoleucine [extracellular] <=> H+ [cytosol] + L-Isoleucine [cytosol]

54. Trans-Rxnbwi-115637.Ce.Maizeexp.Val_Val
   H+ [extracellular] + L-Valine [extracellular] <=> H+ [cytosol] + L-Valine [cytosol]

55. L-asparagine transport via ABC system (periplasm), EC 3.6.3.21
   H2O [extracellular] + ATP [cytosol] + L-Asparagine [extracellular] => ADP [cytosol] + Phosphate [cytosol] + H+ [cytosol] + L-Asparagine [cytosol]

56. Trans-Rxnbwi-115637.Ce.Maizeexp.Tyr_Tyr, EC 2.A.3.1.-
   L-Tyrosine [extracellular] + H+ [extracellular] <=> H+ [cytosol] + L-Tyrosine [cytosol]

57. Cotransport of L-glycine and H+
   2 Glycine [extracellular] + 2 H+ [extracellular] <=> 2 Glycine [cytosol] + 2 H+ [cytosol]

58. L-Lysine Transport Out Via Proton Antiport Reversible
   L-Lysine [extracellular] + H+ [extracellular] <=> L-Lysine [cytosol] + H+ [cytosol]

59. Cotransport of L-methionine and H+
   2 L-Methionine [extracellular] + 2 H+ [extracellular] <=> 2 L-Methionine [cytosol] + 2 H+ [cytosol]

60. Cotransport of L-alanine and H+
   2 L-Alanine [extracellular] + 2 H+ [extracellular] <=> 2 L-Alanine [cytosol] + 2 H+ [cytosol]

61. Cotransport of L-serine and H+
   2 L-Serine [extracellular] + 2 H+ [extracellular] <=> 2 L-Serine [cytosol] + 2 H+ [cytosol]

62. Cotransport of L-histidine and H+
   2 H+ [extracellular] + 2 L-Histidine [extracellular] <=> 2 H+ [cytosol] + 2 L-Histidine [cytosol]

63. D-glucose transport via PEP:Pyr PTS (periplasm)
   D-Glucose [extracellular] + Phosphoenolpyruvate [cytosol] => Pyruvate [cytosol] + D-glucose-6-phosphate [cytosol]

64. Cotransport of L-cysteine and H+
   2 H+ [extracellular] + 2 L-Cysteine [extracellular] <=> 2 H+ [cytosol] + 2 L-Cysteine [cytosol]

65. sodium independent glutamine/arginine exchange
   L-Arginine [extracellular] + L-Glutamine [extracellular] <=> L-Arginine [cytosol] + L-Glutamine [cytosol]

66. Cotransport of L-leucine and H+
   2 H+ [extracellular] + 2 L-Leucine [extracellular] <=> 2 H+ [cytosol] + 2 L-Leucine [cytosol]